De Novo Triacylglycerol Biosynthesis TG(14:0/20:4(8Z,11Z,14Z,17Z)/20:5(5Z,8Z,11Z,14Z,17Z)) (SMP0016839, PW017714)

Organism: Homo sapiens
Category: Metabolic

Steps
1. NADH + Dihydroxyacetone phosphate + Hydrogen Ion => NAD + Glycerol 3-phosphate; enzyme: Glycerol-3-phosphate dehydrogenase [NAD(+)], cytoplasmic (GPD1)
2. Tetradecanoyl-CoA + Glycerol 3-phosphate => Coenzyme A + LPA(14:0/0:0); enzyme: Glycerol-3-phosphate acyltransferase 1, mitochondrial (GPAM)
3. LPA(14:0/0:0) + Eicosatetraenoyl-CoA => Coenzyme A + PA(14:0/20:4(8Z,11Z,14Z,17Z)); enzyme: 1-acyl-sn-glycerol-3-phosphate acyltransferase alpha (AGPAT1)
4. Water + PA(14:0/20:4(8Z,11Z,14Z,17Z)) => DG(14:0/20:4(8Z,11Z,14Z,17Z)/0:0) + Phosphate; enzyme: Phosphatidate phosphatase LPIN1 (LPIN1)
5. Eicosapentaenoyl-CoA + DG(14:0/20:4(8Z,11Z,14Z,17Z)/0:0) => Coenzyme A + TG(14:0/20:4(8Z,11Z,14Z,17Z)/20:5(5Z,8Z,11Z,14Z,17Z)); enzyme: Diacylglycerol O-acyltransferase 1 (DGAT1)

Linked pathways
Glycolysis via Dihydroxyacetone phosphate

Proteins
Glycerol-3-phosphate acyltransferase 1, mitochondrial (GPAM, Q9HCL2); Glycerol-3-phosphate dehydrogenase [NAD(+)], cytoplasmic (GPD1, P21695); 1-acyl-sn-glycerol-3-phosphate acyltransferase alpha (AGPAT1, Q99943); Diacylglycerol O-acyltransferase 1 (DGAT1, O75907); Phosphatidate phosphatase LPIN1 (LPIN1, Q14693)

Metabolites
Coenzyme A; DG(14:0/20:4(8Z,11Z,14Z,17Z)/0:0); Dihydroxyacetone phosphate; Eicosapentaenoyl-CoA; Eicosatetraenoyl-CoA; Glycerol 3-phosphate; Hydrogen Ion; LPA(14:0/0:0); NAD; NADH; PA(14:0/20:4(8Z,11Z,14Z,17Z)); Phosphate; TG(14:0/20:4(8Z,11Z,14Z,17Z)/20:5(5Z,8Z,11Z,14Z,17Z)); Tetradecanoyl-CoA; Water

Summary
A triglyceride (TG, triacylglycerol, TAG, or triacylglyceride) is an ester derived from glycerol and three fatty acids. Triglycerides are the main constituents of body fat in humans and other animals, as well as vegetable fat. They are also present in the blood to enable the bidirectional transference of adipose fat and blood glucose from the liver, and are a major component of human skin oils. (Wikipedia) De novo biosynthesis of triglycerides is also known as the phosphatidic acid pathway, and it is mainly associated with the liver and adipose tissue. All membrane-localized enzymes are coloured dark green in the image. First, dihydroxyacetone phosphate (or glycerone phosphate) from glycolysis is used by the cytosolic enzyme glycerol-3-phosphate dehydrogenase [NAD(+)] to synthesize sn-glycerol 3-phosphate. Second, the mitochondrial outer membrane enzyme glycerol-3-phosphate acyltransferase esterifies an acyl-group to the sn-1 position of sn-glycerol 3-phosphate to form 1-acyl-sn-glycerol 3-phosphate (lysophosphatidic acid or LPA). The next three steps are localized to the endoplasmic reticulum membrane. The enzyme 1-acyl-sn-glycerol-3-phosphate acyltransferase converts LPA into phosphatidic acid (1,2-diacyl-sn-glycerol 3-phosphate) by esterifying an acyl-group to the sn-2 position of the glycerol backbone. Next, magnesium-dependent phosphatidate phosphatase catalyzes the conversion of phosphatidic acid into diacylglycerol. Last, the enzyme diacylglycerol O-acyltransferase synthesizes triacylglycerol from diacylglycerol and a fatty acyl-CoA.

References
PMID 18238778, PMID 21873652, PMID 16214399, PMID 8944226, PMID 24549054, PMID 7772607, PMID 14702039, PMID 17974005